One subsystem of Path2Models BMID000000141542, a genome-scale metabolic model of Brucella suis (strain ATCC 23445 / NCTC 10510): 10 reactions and 13 genes.
The model assigns no subsystems; reactions are grouped by the KEGG pathway of their KEGG reaction, so a group may be only a fragment of its pathway. Arrows are two-way because the pipeline did not curate directions.

1. Hydrogen selenide:NADP+ oxidoreductase, EC 1.8.1.2, 1.8.1.9
   2 H(+) + 3 H2O + 3 NADP(+) + hydrogen selenide ⇌ 5 H(+) + selenous acid + 3 NADPH  (intracellular)
   Genes: BSUIS_A1070 or BSUIS_A1555
   KEGG R03596

2. R09367
   H(+) + selenous acid + 4 glutathione ⇌ glutathione disulfide(2-) + 3 H2O + selenodiglutathione(2-)  (intracellular)
   KEGG R09367

3. L-selenocysteine selenide-lyase (L-alanine-forming), EC 4.4.1.16
   H(+) + L-alanine zwitterion + an oxidized electron acceptor + hydrogen selenide ⇌ AH2 + L-selenocysteine zwitterion  (intracellular)
   Genes: BSUIS_A0974 or MetaCyc_GJIC_965_MONOMER
   KEGG R03599

4. ATP:selenate adenylyltransferase, EC 2.7.7.4
   2 H(+) + selenic acid + ATP ⇌ 2 H(+) + diphosphate(3-) + adenosine 5'-phosphoselenate  (intracellular)
   Genes: BSUIS_A0193 or BSUIS_A0194 or MetaCyc_GJIC_192_MONOMER or MetaCyc_GJIC_193_MONOMER
   KEGG R04929

5. Selenomethionine:tRNAMet ligase (AMP-forming), EC 6.1.1.10
   diphosphate(3-) + AMP + Sem-tRNA(Met) ⇌ L-selenomethionine + ATP + tRNA(Met)  (intracellular)
   Genes: BSUIS_A1039
   KEGG R04773

6. Selenomethionine methanethiol-lyase (deaminating), EC 4.4.1.1, 4.4.1.11
   NH4(+) + 2-oxobutanoate + methylselenol ⇌ L-selenomethionine + H2O  (intracellular)
   Genes: BSUIS_A1805
   KEGG R04770

7. 5-methyltetrahydropteroyltri-L-glutamate:L-selenohomocysteine Se-methyltransferase, EC 2.1.1.13, 2.1.1.14
   5 H(+) + L-selenomethionine + tetrahydropteroyltri-L-glutamate(4-) ⇌ 5 H(+) + selenohomocysteine + 5-methyltetrahydropteroyltri-L-glutamate(4-)  (intracellular)
   Genes: BSUIS_A0189
   KEGG R09365

8. Selenocystathionine L-homocysteine-lyase (deaminating), EC 4.4.1.8
   2 H(+) + NH4(+) + pyruvate + selenohomocysteine ⇌ 2 H(+) + L-selenocystathionine + H2O  (intracellular)
   Genes: BSUIS_A0774 or MetaCyc_GJIC_766_MONOMER
   KEGG R04941

9. Se-methyl-L-selenocysteine methaneselenol-lyase (deaminating; pyruvate-forming), EC 4.4.1.16
   H2O + Se-methyl-L-selenocysteine zwitterion ⇌ NH4(+) + pyruvate + methylselenol  (intracellular)
   Genes: BSUIS_A0974
   KEGG R09366

10. methaneselenol:NADP+ oxidoreductase, EC 1.8.1.9
   2 H2O + 2 NADP(+) + methylselenol ⇌ 2 H(+) + Methylselenic acid + 2 NADPH  (intracellular)
   Genes: BSUIS_A1070 or BSUIS_A1555
   KEGG R09372

Genes: BSUIS_A1070, BSUIS_A1555, BSUIS_A1805, BSUIS_A1039, BSUIS_A0974, MetaCyc_GJIC_965_MONOMER, BSUIS_A0193, BSUIS_A0194, MetaCyc_GJIC_192_MONOMER, MetaCyc_GJIC_193_MONOMER, BSUIS_A0774, MetaCyc_GJIC_766_MONOMER, BSUIS_A0189

Subsystem: Selenocompound metabolism